AGORA2 Escherichia coli LF82: Arginine and proline metabolism
Organism: Escherichia coli LF82
45 reactions and 71 genes.

reaction | equation | compartment | EC | gene rule | PMID
1P4H2CBXLAH: 1-Pyrroline-4-hydroxy-2-carboxylate aminohydrolase (decyclizing) | 1-Pyrroline-4-hydroxy-2-carboxylate + H2O + H+ <-> 2,5-Dioxopentanoate + Ammonium | cytosol | 3.5.4.22 | LF82_RS02035 | -
5DOAN: 5-deoxyadenosine nuclosidase | 5-Deoxyadenosine + H2O -> 5-deoxyribose + Adenine | cytosol | - | - | -
ACONMT: Trans-aconitate methyltransferase | trans-Aconitate + S-Adenosyl-L-methionine -> E-3-carboxy-2-pentenedioate 6-methyl ester + S-Adenosyl-L-homocysteine | cytosol | 2.1.1.144 | WP_001286542.1 or LF82_RS07775 | -
MBPAOMT: S-Adenosyl-L-methionine:[myelin-basic-protein]-arginine N-omega methyltransferase | S-Adenosyl-L-methionine + [Myeline basic protein] L-arginine <-> S-Adenosyl-L-homocysteine + H+ + [Myeline basic protein] N(omega)-methyl-L-arginine | cytosol | - | WP_000096035.1 | -
ACOTA: acetylornithine transaminase | N(2)-acetyl-L-ornithine + 2-Oxoglutarate <-> 2-acetamido-5-oxopentanoate + L-glutamate | cytosol | 2.6.1.11 | 591946.4.4048_7.peg | -
GLU5K: glutamate 5-kinase | ATP + L-glutamate -> ADP + L-Glutamate 5-phosphate | cytosol | 2.7.2.11 | 591946.4.268.peg | -
G5SDr: Glutamate-5-semialdehyde dehydrogenase, reversible | L-Glutamate 5-phosphate + H+ + NADPH <-> L-Glutamate 5-semialdehyde + NADP+ + phosphate | cytosol | 1.2.1.41 | 591946.4.269.peg | -
ORNTAC: ornithine transacetylase | N(2)-acetyl-L-ornithine + L-glutamate <-> N-acetyl-L-glutamate(2-) + Ornithine | cytosol | 2.3.1.35 | 591946.4.4047_17.peg | -
ACGK: acetylglutamate kinase | N-acetyl-L-glutamate(2-) + ATP -> N-acetyl-L-gamma-glutamyl phosphate(3-) + ADP | cytosol | 2.7.2.8 | (WP_001339391.1 or LF82_RS20890) or (LF82_RS20890 or WP_001339391.1) | -
ARGAMDTR: L-Arginine:glycine amidinotransferase | 4-Aminobutanoate + L-arginine <-> 4-Guanidinobutanoate + Ornithine | cytosol | - | LF82_RS03925 or LF82_RS20830 or LF82_RS12780 or LF82_RS00040 | -
4GBTAH: 4-Guanidinobutanoate amidinohydrolase | 4-Guanidinobutanoate + H2O <-> 4-Aminobutanoate + Urea | cytosol | - | LF82_RS01735 or WP_014640104.1 | -
ADMDC: Adenosylmethionine Decarboxylase | S-Adenosyl-L-methionine + H+ -> S-Adenosylmethioninamine + CO2 | cytosol | 4.1.1.50 | LF82_RS00645 | -
ALPHNH: allophanate hydrolase | Allophanate + H2O + 3 H+ -> 2 CO2 + 2 Ammonium | cytosol | 3.5.1.54 | LF82_RS03350 and LF82_RS03345 | -
AMID: amidase | 4-Guanidinobutanamide + H2O -> 4-Guanidinobutanoate + Ammonium | cytosol | 3.5.1.4 | LF82_RS01280 | -
AMID2: amidase | H2O + 2-Phenylacetamide -> Ammonium + phenylacetate | cytosol | 3.5.1.4 | LF82_RS01280 | -
AMID4: amidase | Acetamide + H2O -> Acetate + Ammonium | cytosol | 3.5.1.4 | LF82_RS01280 | -
AMID5: amidase | Acrylamide + H2O -> acrylate + Ammonium | cytosol | 3.5.1.4 | LF82_RS01280 | -
ARGDA: Arginine deiminase | L-arginine + H2O -> L-citrulline + Ammonium | cytosol | 3.5.3.6 | (WP_001314369.1 or LF82_RS22830) or (LF82_RS22830 or WP_001314369.1) | -
ARGDC: arginine decarboxylase | L-arginine + H+ -> agmatinium(2+) + CO2 | cytosol | 4.1.1.19 | LF82_RS21840 or LF82_RS15260 or (WP_000978665.1 or WP_001295380.1) | -
AGMT: agmatinase | agmatinium(2+) + H2O -> Putrescine + Urea | cytosol | 3.5.3.11 | LF82_RS15250 or WP_000105562.1 | -
PSCNABT: Spermidine:putrescine 4-aminobutyltransferase | Putrescine + Spermidine <-> trimethylenediaminium + Homospermidine | cytosol | - | WP_000197205.1 or LF82_RS20765 | -
PTRCABT: Putrescine:putrescine 4-aminobutyltransferase (ammonia-forming) | 2 Putrescine <-> Homospermidine + Ammonium | cytosol | - | LF82_RS20765 or WP_000197205.1 | -
PTRCTA: Putrescine Transaminase | 2-Oxoglutarate + Putrescine -> 4-Aminobutanal + L-glutamate | cytosol | 2.6.1.29 | WP_048818321.1 or LF82_RS16175 | -
ARGR: Arginine racemase | L-arginine <-> D-arginine | cytosol | - | LF82_RS12295 or LF82_RS20270 | -
AST: Arginine succinyltransferase | L-arginine + Succinyl-CoA -> CoA + H+ + N2-Succinyl-L-arginine | cytosol | 2.3.1.109 | WP_000989438.1 or LF82_RS09080 | -
SADH: Succinylarginine dihydrolase | 2 H2O + 2 H+ + N2-Succinyl-L-arginine -> CO2 + 2 Ammonium + N2-Succinyl-L-ornithine | cytosol | 2.6.1.69 | (WP_000994955.1 or LF82_RS09070) or (WP_001314369.1 or LF82_RS22830) | -
SOTA: Succinylornithine transaminase | 2-Oxoglutarate + N2-Succinyl-L-ornithine -> L-glutamate + N2-Succinyl-L-glutamate 5-semialdehyde | cytosol | 2.6.1.81 | LF82_RS09085 | -
SGSAD: Succinylglutamic semialdehyde dehydrogenase | H2O + NAD+ + N2-Succinyl-L-glutamate 5-semialdehyde -> 2 H+ + NADH + N2-Succinyl-L-glutamate | cytosol | 1.2.1.71 | LF82_RS09075 | -
SGDS: Succinylglutamate desuccinylase | H2O + N2-Succinyl-L-glutamate -> L-glutamate + Succinate | cytosol | 3.5.1.96 | (LF82_RS09065 or WP_000368502.1) or (LF82_RS09065 or WP_000368502.1) | -
CBMKr: Carbamate kinase | ATP + CO2 + Ammonium <-> ADP + Carbamoyl phosphate + 2 H+ | cytosol | 2.7.2.2 | LF82_RS20140 or WP_000661657.1 or WP_000855409.1 or LF82_RS02560 or WP_000428628.1 or WP_000240546.1 or LF82_RS01675 or WP_000037999.1 or LF82_RS22825 | -
ACOCT: N-acetylornithine carbamoyltransferase | N(2)-acetyl-L-ornithine + Carbamoyl phosphate -> N-Acetyl-L-citrulline + phosphate | cytosol | 2.1.3.9 | LF82_RS15240 or WP_000087285.1 or WP_001088084.1 or WP_000098601.1 or LF82_RS20115 or LF82_RS12785 | -
CRTNIH: Creatinine iminohydrolase | creatinine + H2O + H+ <-> N-Methylhydantoin + Ammonium | cytosol | - | LF82_RS06810 or WP_001176294.1 | -
EHGLAT: L-Erythro-4-Hydroxyglutamate:2-Oxoglutarate Aminotransferase | 2-Oxoglutarate + erythro-4-hydroxy-L-glutamate(1-) -> 4-hydroxy-2-oxoglutarate(2-) + L-glutamate | cytosol | 2.6.1.1 | LF82_RS04465 | -
DDPGA: 2-dehydro-3-deoxy-phosphogluconate aldolase | 4-hydroxy-2-oxoglutarate(2-) <-> glyoxylate + Pyruvate | cytosol | 4.1.2.14 | (LF82_RS09635 and LF82_RS09635) or LF82_RS09635 | -
GGGABADr: gamma-glutamyl-gamma aminobutyric acid dehydrogenase | gamma-glutamyl-gamma-butyraldehyde + H2O + NADP+ <-> gamma-glutamyl-gamma aminobutyric acid + 2 H+ + NADPH | cytosol | 1.2.1.- | LF82_RS17980 or WP_001289179.1 or WP_000799949.1 | -
GGGABARr: Gamma-glutamyl-gamma aminobutyric acid dehydrogenase, NAD | gamma-glutamyl-gamma-butyraldehyde + H2O + NAD+ <-> gamma-glutamyl-gamma aminobutyric acid + 2 H+ + NADH | cytosol | 1.2.1.- | WP_000799949.1 or WP_001289179.1 or LF82_RS17980 | -
MTAN: methylthioadenosine nucleosidase | 5-Methylthioadenosine + H2O -> 5-Methylthio-D-ribose + Adenine | cytosol | 3.2.2.16 | LF82_RS00845 and LF82_RS00845 | -
P5CRyr: L-ProlineNADP+ 5-oxidoreductase | NADP+ + L-proline <-> 1-Pyrroline-5-carboxylate + 2 H+ + NADPH | cytosol | 1.5.1.2 | WP_001298540.1 or LF82_RS01890 | -
PRO1x: L-ProlineNAD+ 5-Oxidoreductase | NAD+ + L-proline -> 1-Pyrroline-5-carboxylate + 2 H+ + NADH | cytosol | 1.5.1.2, 1.5.99.8 | WP_001298540.1 or LF82_RS01890 | -
PROD2: Proline Dehydrogenase | FAD + L-proline -> 1-Pyrroline-5-carboxylate + FADH2 + H+ | cytosol | 1.5.-.-, 1.5.99.8 | LF82_RS05145 | -
PROD3: Proline dehydrogenase (trans-4-Hydroxy-L-proline) | trans-4-hydroxy-L-proline + FAD <-> L-1-Pyrroline-3-hydroxy-5-carboxylate + FADH2 + H+ | cytosol | 1.5.99.8 | LF82_RS05145 | -
GSPMDA: Glutathionylspermidine amidase | Glutathionylspermidine + H2O -> Reduced glutathione + Spermidine | cytosol | 3.5.1.78 | LF82_RS15670 | -
GSPMDS: Glutathionylspermidine synthetase | ATP + Reduced glutathione + Spermidine -> ADP + Glutathionylspermidine + H+ + phosphate | cytosol | 6.3.1.8 | LF82_RS15670 | -
SPMDAT1: Spermidine acetyltransferase | Acetyl-CoA + Spermidine -> N(1)-acetylspermidinium(2+) + CoA + H+ | cytosol | 2.3.1.57 | LF82_RS08235 or WP_001138584.1 | -
SPMDAT2: Spermidine acetyltransferase (N8) | Acetyl-CoA + Spermidine -> CoA + H+ + N(8)-acetylspermidinium(2+) | cytosol | 2.3.1.57, 2.6.1.29 | WP_001138584.1 or LF82_RS08235 | -